A KEGG organism pathway
Organism: Stenotrophomonas sp. 169 (Prokaryotes > Bacteria > other Gammaproteobacteria > Stenotrophomonas)
The steps and any description are KEGG's general ones. This genome's genes are matched to them by orthology.
Only part of this genome's gene assignments is listed here.

## Reactions
* 1D-myo-Inositol 3-phosphate => myo-Inositol. 1D-myo-Inositol 3-phosphate + H2O <=> myo-Inositol + Orthophosphate (R01187, EC 3.1.3.25). Catalysed by myo-inositol-1(or 4)-monophosphatase: ICJ04_07075.
* 1-Phosphatidyl-D-myo-inositol => Inositol 1-phosphate. 1-Phosphatidyl-D-myo-inositol + H2O <=> Inositol 1-phosphate + 1,2-Diacyl-sn-glycerol (R03332, EC 3.1.4.3). Catalysed by phospholipase C: ICJ04_00900.
* Inositol 1-phosphate => myo-Inositol. Inositol 1-phosphate + H2O <=> myo-Inositol + Orthophosphate (R01185, EC 3.1.3.25). Catalysed by myo-inositol-1(or 4)-monophosphatase: ICJ04_07075.
* 3-Oxopropanoate => Acetyl-CoA. 3-Oxopropanoate + CoA + NAD+ <=> Acetyl-CoA + CO2 + NADH + H+ (R00705, EC 1.2.1.18, 1.2.1.27). Catalysed by malonate-semialdehyde dehydrogenase (acetylating) / methylmalonate-semialdehyde dehydrogenase: ICJ04_01195.
* 3-Oxopropanoate => Acetyl-CoA. 3-Oxopropanoate + CoA + NADP+ <=> Acetyl-CoA + CO2 + NADPH + H+ (R00706, EC 1.2.1.18). Catalysed by malonate-semialdehyde dehydrogenase (acetylating) / methylmalonate-semialdehyde dehydrogenase: ICJ04_01195.
* Glycerone phosphate => D-Glyceraldehyde 3-phosphate. D-Glyceraldehyde 3-phosphate <=> Glycerone phosphate (R01015, EC 5.3.1.1). Catalysed by triosephosphate isomerase (TIM): ICJ04_06695.
* myo-Inositol 4-phosphate => myo-Inositol. myo-Inositol 4-phosphate + H2O <=> myo-Inositol + Orthophosphate (R01186, EC 3.1.3.25). Catalysed by myo-inositol-1(or 4)-monophosphatase: ICJ04_07075.
* Phytic acid => D-myo-Inositol 1,2,4,5,6-pentakisphosphate. Phytic acid + H2O <=> D-myo-Inositol 1,2,4,5,6-pentakisphosphate + Orthophosphate (R03371, EC 3.1.3.8). Catalysed by 3-phytase: ICJ04_11260.

The pathway described above: Inositol phosphate metabolism - Stenotrophomonas sp. 169
KEGG pathway steq00562
Class: Metabolism > Carbohydrate metabolism
